Caprolactam degradation in Escherichia coli str. K-12 substr. MG1655
Subsystem of Path2Models BMID000000140222, a genome-scale metabolic model of Escherichia coli str. K-12 substr. MG1655. It holds 2 reactions and 4 genes.
The model assigns no subsystems; reactions are grouped by the KEGG pathway of their KEGG reaction, so a group may be only a fragment of its pathway. Arrows are two-way because the pipeline did not curate directions.

- H2O + 2,3-didehydroadipoyl-CoA <-> 3-hydroxyadipyl-CoA in the intracellular. (3S)-3-hydroxyacyl-CoA hydro-lyase (EC 4.2.1.17), encoded by paaF [b1393] or fadJ [b2341] or fadB [b3846].
- H(+) + NADH(2-) + 3-oxoadipyl-CoA(5-) <-> 3-hydroxyadipyl-CoA + NAD(+) in the intracellular. (S)-3-hydroxyacyl-CoA:NAD+ oxidoreductase (EC 1.1.1.157, 1.1.1.35), encoded by paaH [b1395] or fadJ [b2341] or fadB [b3846].